superpathway of chorismate metabolism in Lactonifactor longoviformis
Subsystem of 341220.0 (lanl/friendlyNets), a genome-scale metabolic model of Lactonifactor longoviformis. It holds 4 reactions and 1 gene.
The model file names no subsystems; reactions are grouped by the subsystem or pathway that their identifiers have in BiGG, VMH, KEGG or MetaCyc, so a group may be only a fragment of its pathway.

1. GTP 7,8-8,9-dihydrolase (rxn00299_c0), EC 3.5.4.16
   H2O + GTP -> Formate + H+ + 7,8-Dihydroneopterin 3'-triphosphate  (cytosol)
   Genes: WP_072851843.1

2. 1,4-dihydroxy-2-naphthoate octaprenyltransferase (rxn08333_c0), EC 2.5.1.74
   1-4-Dihydroxy-2-naphthoate + Farnesylfarnesylgeraniol -> 2-Demethylmenaquinol 8 + CO2 + PPi  (cytosol)

3. S-adenosylmethione:2-demthylmenaquinole methyltransferase (menaquinone 8) (rxn08130_c0), EC 2.1.1.163
   S-Adenosyl-L-methionine + 2-Demethylmenaquinol 8 -> S-Adenosyl-homocysteine + H+ + Menaquinol 8  (cytosol)

4. 5-demethylubiquinone-8 methyltransferase (rxn40674_c0), EC 2.1.1.64
   S-Adenosyl-L-methionine + 2-Octaprenyl-3-methyl-5-hydroxy-6-methoxy-1,4-benzoquinone -> S-Adenosyl-homocysteine + H+ + Ubiquinol-8  (cytosol)